89152.0 (lanl/friendlyNets): genome-scale metabolic model of Peptacetobacter hiranonis
File 89152.0.xml in the GitHub repository lanl/friendlyNets.

The model has 856 reactions, 861 metabolites and 556 genes. Metabolites by compartment: cytosol 781, extracellular space 80.
The model file names no subsystems; reactions are grouped by the subsystem or pathway that their identifiers have in BiGG, VMH, KEGG or MetaCyc, so a group may be only a fragment of its pathway.

Subsystems (reactions, genes):
- Reactions with no subsystem: 190, 178
- Transport: 90, 82
- Exchange and demand reactions: 83, 0
- Purine metabolism: 58, 36
- Pyrimidine metabolism: 46, 30
- Porphyrin and chlorophyll metabolism: 30, 24
- Fatty acid biosynthesis: 23, 8
- Cysteine and methionine metabolism: 17, 16
- Alanine, aspartate and glutamate metabolism: 16, 19
- Lysine biosynthesis: 14, 9
- Nicotinate and nicotinamide metabolism: 13, 11
- Terpenoid backbone biosynthesis: 13, 7
- Pantothenate and CoA biosynthesis: 12, 8
- Arginine and proline metabolism: 12, 13
- Amino sugar and nucleotide sugar metabolism: 12, 9
- Glycine, serine and threonine metabolism: 11, 11
- Phenylalanine, tyrosine and tryptophan biosynthesis: 11, 7
- Ubiquinone and other terpenoid-quinone biosynthesis: 11, 3
- Folate biosynthesis: 10, 6
- Glycolysis / Gluconeogenesis: 10, 13
- Pentose phosphate pathway: 10, 10
- Riboflavin metabolism: 9, 5
- One carbon pool by folate: 9, 6
- Galactose metabolism: 9, 19
- biotin biosynthesis I: 9, 3
- Thiamine metabolism: 7, 5
- Peptidoglycan biosynthesis: 6, 4
- Citrate cycle (TCA cycle): 6, 8
- Pentose and glucuronate interconversions: 5, 6
- Nitrogen metabolism: 5, 4
- Fructose and mannose metabolism: 5, 5
- Valine, leucine and isoleucine biosynthesis: 5, 4
- Biotin metabolism: 5, 1
- Methane metabolism: 4, 3
- Glycerophospholipid metabolism: 3, 1
- Carbon fixation in photosynthetic organisms: 3, 3
- Propanoate metabolism: 3, 8
- superpathway of chorismate metabolism: 3, 1
- Butanoate metabolism: 3, 3
- D-Glutamine and D-glutamate metabolism: 3, 3
- Glutathione metabolism: 3, 5
- Vitamin B6 metabolism: 3, 1
- Pyruvate metabolism: 3, 6
- Glycerolipid metabolism: 3, 5
- ubiquinol-8 biosynthesis (eukaryotic): 3, 0
- Histidine metabolism: 2, 2
- Phenylalanine metabolism: 2, 6
- Phosphonate and phosphinate metabolism: 2, 2
- Glyoxylate and dicarboxylate metabolism: 2, 2
- Sulfur metabolism: 2, 4
- adenosylcobalamin biosynthesis II (aerobic): 2, 1
- D-Alanine metabolism: 2, 2
- beta-Alanine metabolism: 2, 2
- S-adenosyl-L-methionine cycle I: 1, 1
- (aminomethyl)phosphonate degradation: 1, 1
- Taurine and hypotaurine metabolism: 1, 1
- 2-deoxy-D-glucose 6-phosphate degradation: 1, 1
- Cyanoamino acid metabolism: 1, 1
- L-lysine biosynthesis I: 1, 1
- Aminoacyl-tRNA biosynthesis: 1, 1
- rubber biosynthesis: 1, 1
- glycerol degradation V: 1, 1
- ATP biosynthesis: 1, 6
- Starch and sucrose metabolism: 1, 1
- ophiobolin F biosynthesis: 1, 1
- aerobic respiration I (cytochrome c): 1, 1
- Selenocompound metabolism: 1, 1
- Streptomycin biosynthesis: 1, 1
- Carbon fixation pathways in prokaryotes: 1, 1
- Aminobenzoate degradation: 1, 1
- Lipopolysaccharide biosynthesis: 1, 1
- 9-decynoate biosynthesis: 1, 1
- muropeptide degradation: 1, 1
- sedoheptulose bisphosphate bypass: 1, 1
- thiamine diphosphate biosynthesis I (E. coli): 1, 1
- molybdenum cofactor biosynthesis: 1, 1
- reductive acetyl coenzyme A pathway I (homoacetogenic bacteria): 1, 1
- methylerythritol phosphate pathway I: 1, 1
- Lysine degradation: 1, 0
- Tryptophan metabolism: 1, 0
- L-lysine degradation VII: 1, 0
- poly(ribitol phosphate) wall teichoic acid biosynthesis I (B. subtilis): 1, 0
- enterobacterial common antigen biosynthesis: 1, 0
- pyridoxal 5'-phosphate biosynthesis II: 1, 0

Biomass reaction biomass: 0.00719528 Mn2+ + 0.00309563 glycerol teichoic acid (n=45), linked, unsubstituted + 0.0251172 Phosphatidylglycerol dioctadecanoyl + 0.00309563 Stearoyllipoteichoic acid (n=24), linked, unsubstituted + 0.00309563 Stearoyllipoteichoic acid (n=24), linked, glucose substituted + 0.0251172 phosphatidylethanolamine dioctadecanoyl + 0.00719528 Heme + 0.0251172 Stearoylcardiolipin (B. subtilis) + 0.00309563 Stearoyllipoteichoic acid (n=24), linked, N-acetyl-D-glucosamine + 0.00309563 glycerol teichoic acid (n=45), linked, D-ala substituted + 0.00309563 tcam + 0.00719528 Zn2+ + 0.00309563 Stearoyllipoteichoic acid (n=24), linked, D-alanine substituted + 0.00309563 glycerol teichoic acid (n=45), linked, glucose substituted + 0.0116907 dGTP + 0.00719528 S-Adenosyl-L-methionine + 0.409331 Glycine + 0.176189 L-Phenylalanine + RNA transcription + Protein biosynthesis + 0.00719528 Siroheme + 0.161028 L-Proline + 0.00719528 Calomide + 0.00719528 Tetrahydrofolate + 0.00719528 FAD + 0.0544956 L-Tryptophan + 0.0151845 TTP + 0.0424026 GTP + 0.11104 L-Tyrosine + 0.186842 L-Threonine + 0.267561 L-Alanine + 0.00719528 Sulfate + 0.0261242 CTP + 0.261005 L-Glutamine + 41.2914 ATP + 0.00719528 NADP + 0.056954 L-Cysteine + 0.00719528 Fe2+ + 0.00719528 BIOT + 0.193398 L-Arginine + 0.00719528 Putrescine + 0.34746 L-Leucine + 0.00719528 UDP-N-acetylglucosamine + 0.00719528 CoA + 0.00719528 ACP + 0.00719528 Spermidine + 0.148326 L-Aspartate + 0.00719528 TPP + 0.00719528 Mg + 0.00309563 Bactoprenyl diphosphate + 0.00719528 NAD + DNA replication + 0.261005 L-Glutamate + 0.00309563 Peptidoglycan polymer (n subunits) + 0.0151845 dATP + 0.00719528 FMN + 0.00719528 Ca2+ + 0.00719528 K+ + 0.216753 L-Serine + 0.00719528 GSH + 0.00719528 Menaquinone 8 + 0.307716 L-Valine + 0.148326 L-Asparagine + 41.257 H+ + 0.0819482 L-Histidine + 0.113498 L-Methionine + 0.00719528 Cl- + 0.0116907 dCTP + 0.00719528 Riboflavin + 0.270429 L-Isoleucine + 0.0282247 UTP + 0.00719528 5-Methyltetrahydrofolate + 0.00719528 fe3 + 0.323695 L-Lysine + 0.00719528 10-Formyltetrahydrofolate + 0.00719528 Ubiquinone-8 + 0.00719528 Co2+ + 0.00719528 Cu2+ + 0.00719528 Pyridoxal phosphate + 0.00719528 2-Demethylmenaquinone 8 => 0.00719528 Cobinamide + Biomass + 41.2498 Phosphate + 0.00719528 apo-ACP + 0.00719528 Dimethylbenzimidazole + 41.257 ADP + 0.0123825 Peptidoglycan polymer (n-1 subunits) + 45.354 H2O + 0.184897 PPi